Membrane Lipid Metabolism in an organism or community that the file does not name
Subsystem of iOpol (iAMB-RWTH-Aachen/Opol-GSMM), a genome-scale metabolic model of an organism or community that the file does not name. It holds 4 reactions and 2 genes.
The model file names no subsystems; reactions are grouped by the subsystem or pathway that their identifiers have in BiGG, VMH, KEGG or MetaCyc, so a group may be only a fragment of its pathway.

1. 3-hydroxyacyl-CoA dehydratase (3-hydroxybutanoyl-CoA), EC 4.2.1.17
   H2O + Crotonoyl-CoA => (S)-3-Hydroxybutanoyl-CoA  (cytosol)

2. 3-hydroxyacyl-CoA dehydrogenase (acetoacetyl-CoA), EC 1.1.1.35
   NAD+ + (S)-3-Hydroxybutanoyl-CoA => H+ + NADH + Acetoacetyl-CoA  (cytosol)

3. Acetyl-CoA ACP transacylase, EC 2.3.1.38
   Acetyl-CoA + acyl carrier protein <=> CoA + Acetyl-ACP  (cytosol)
   Genes: OGAPODRAFT_89872 and OGAPODRAFT_16241

4. Malonyl-CoA-ACP transacylase, EC 2.3.1.39
   acyl carrier protein + Malonyl-CoA <=> CoA + Malonyl-[acyl-carrier protein]  (cytosol)
   Genes: OGAPODRAFT_89872 and OGAPODRAFT_16241

Genes: OGAPODRAFT_89872, OGAPODRAFT_16241